C5-Branched dibasic acid metabolism in an organism or community that the file does not name
Subsystem of S97_minglc_871_04-11-2021 (andreas-wagner-uzh/community-assembly-2022), a genome-scale metabolic model of an organism or community that the file does not name. It holds 6 reactions.
The model file names no subsystems; reactions are grouped by the subsystem or pathway that their identifiers have in BiGG, VMH, KEGG or MetaCyc, so a group may be only a fragment of its pathway.

- Acetyl-CoA + S-Citramalate <-> Acetate + L-Citramalyl-CoA in the cytosol. Acetyl-CoA:citramalate CoA-transferase, no gene assigned.
- Succinyl-CoA + S-Citramalate <-> Succinate + L-Citramalyl-CoA in the cytosol. Succinyl-CoA:citramalate CoA-transferase, no gene assigned.
- Succinyl-CoA + Itaconate <-> Succinate + Itaconyl-CoA in the cytosol. Succinyl-CoA:citramalate CoA-transferase, no gene assigned.
- L-Citramalyl-CoA <-> H2O + Itaconyl-CoA in the cytosol. L-Citramalyl-CoA hydro-lyase, no gene assigned.
- L-threo-3-Methylaspartate <-> L-Glutamate in the cytosol. L-threo-3-Methylaspartate carboxy-aminomethylmutase, no gene assigned.
- H2O + 4-Methylene-L-glutamine <-> NH3 + 4-Methylene-L-glutamate in the cytosol. 4-Methylene-L-glutamine amidohydrolase, no gene assigned.